AGORA2 Bacillus cereus VD133: Miscellaneous
Organism: Bacillus cereus VD133
17 reactions and 47 genes.

1. alpha-amino acid:NADP+ oxidoreductase (deaminating)
   alpha-Amino acid + Water + Nicotinamide adenine dinucleotide phosphate ⇌ 2-Oxocarboxylate + Nicotinamide adenine dinucleotide phosphate - reduced + Ammonium  (cytosol)
   Genes: WP_000171357.1 or IIU_RS29375

2. L-amino-aicd:NAD+ oxidoreductase (deaminating)
   Water + L-2-Amino acid + Nicotinamide adenine dinucleotide ⇌ 2-Oxocarboxylate + Nicotinamide adenine dinucleotide - reduced + Ammonium  (cytosol)
   Genes: IIU_RS29375 or WP_000171357.1

3. D-Amino acid:pyruvate aminotransferase
   D-Amino acid + proton + Pyruvate ⇌ 2-Oxocarboxylate + D-alanine  (cytosol)
   Genes: WP_016109898.1 or WP_000312924.1

4. ADP:alpha-D-aldose-1-phosphate adenylyltransferase
   ADP + beta-L-Aldose 1-phosphate ⇌ ADP-aldose + hydrogenphosphate  (cytosol)
   Genes: WP_000029494.1

5. Amide hydrolase
   Amide + Water ⇌ R total + Ammonium  (cytosol)
   Genes: (IIU_RS26370 or WP_001071197.1 or IIU_RS08690 or WP_000436691.1) or (WP_016109941.1 or WP_016109390.1 or IIU_RS01685 or IIU_RS09245) or (WP_016110117.1 or WP_016111568.1 or IIU_RS12610 or WP_016110231.1 or IIU_RS28370 or IIU_RS11110)

6. cyclic 2,3-diphosphoglycerate synthase
   2,3-bisphosphonato-D-glycerate(5-) + ATP + proton ⇌ ADP + Cyclic 2,3-bisphospho-D-glycerate + hydrogenphosphate  (cytosol)
   Genes: WP_000488391.1 or IIU_RS24200

7. D-Glyceraldehyde 3-phosphate phosphatase
   L-arginine + Glyceraldehyde 3-phosphate ⇌ proton + L-N2-(2-Carboxyethyl)arginine + hydrogenphosphate  (cytosol)
   Genes: IIU_RS19755 or WP_000413254.1 or WP_000411274.1 or IIU_RS20000

8. Carboxylic Acid Dissociation, EC 4.2.1.1
   Carbon dioxide + Water ⇌ proton + Bicarbonate  (cytosol)
   Genes: WP_000838164.1 or WP_001086248.1 or IIU_RS28880 or IIU_RS17235

9. Peptidylproline Cis-Trans-Isomerase, EC 5.2.1.8
   Peptidylproline-(Omega=0) ⇌ Peptidylproline-(Omega=180)  (cytosol)
   Genes: WP_002101055.1 or WP_001214215.1

10. alcohol:NAD+ oxidoreductase
   2-Hydroxymethylnaphthalene + Nicotinamide adenine dinucleotide ⇌ 2-Naphthaldehyde + proton + Nicotinamide adenine dinucleotide - reduced  (cytosol)
   Genes: IIU_RS08550 or IIU_RS10600 or WP_000644549.1 or WP_000645261.1 or IIU_RS30645

11. alcohol:NAD+ oxidoreductase
   1-Hydroxymethylnaphthalene + Nicotinamide adenine dinucleotide ⇌ 1-Naphthaldehyde + proton + Nicotinamide adenine dinucleotide - reduced  (cytosol)
   Genes: IIU_RS10600 or IIU_RS08550 or WP_000644549.1 or WP_000645261.1 or IIU_RS30645

12. primary_alcohol:NAD+ oxidoreductase
   Primary alcohol + Nicotinamide adenine dinucleotide ⇌ Aldehyde + proton + Nicotinamide adenine dinucleotide - reduced  (cytosol)
   Genes: IIU_RS08550 or IIU_RS10600 or WP_000644549.1 or WP_000645261.1 or IIU_RS30645

13. [Acetyl-CoA carboxylase] phosphate phosphohydrolase
   [Acetyl-CoA carboxylase] phosphate + Water ⇌ [Acetyl-CoA carboxylase] + proton + hydrogenphosphate  (cytosol)
   Genes: WP_016111328.1 or WP_016111549.1 or WP_000832369.1

14. Peroxidase (Multiple Substrates), EC 1.11.1.21, 1.11.1.6, 1.11.1.7
   Hydrogen peroxide + methanol → formaldehyde + 2 Water  (cytosol)
   Genes: IIU_RS12440 or IIU_RS00710 or WP_001005108.1 or IIU_RS02875 or WP_016109536.1

15. Secondary_alcohol:NAD+ oxidoreductase
   Secondary alcohol + Nicotinamide adenine dinucleotide ⇌ proton + Ketone + Nicotinamide adenine dinucleotide - reduced  (cytosol)
   Genes: WP_000644549.1 or IIU_RS10600 or IIU_RS08550 or IIU_RS30645 or WP_000645261.1

16. CTP:D-Tagatose 6-Phosphate 1-Phosphotransferase
   D-tagatofuranose 6-phosphate(2-) + CTP ⇌ D-tagatofuranose 1,6-bisphosphate(4-) + CDP + proton  (cytosol)
   Genes: IIU_RS20885 or IIU_RS20890 or WP_000148218.1

17. ITP:D-Tagatose 6-Phosphate 1-Phosphotransferase
   D-tagatofuranose 6-phosphate(2-) + ITP(3-) ⇌ D-tagatofuranose 1,6-bisphosphate(4-) + proton + IDP(3-)  (cytosol)
   Genes: IIU_RS20890 or IIU_RS20885 or WP_000148218.1

Genes: WP_000171357.1, IIU_RS29375, WP_000029494.1, IIU_RS26370, WP_001071197.1, IIU_RS08690, WP_000436691.1, WP_016109941.1, WP_016109390.1, IIU_RS01685, IIU_RS09245, WP_016110117.1, WP_016111568.1, IIU_RS12610, WP_016110231.1, IIU_RS28370, IIU_RS11110, WP_000488391.1, IIU_RS24200, IIU_RS19755, WP_000413254.1, WP_000411274.1, IIU_RS20000, WP_000838164.1, WP_001086248.1, IIU_RS28880, IIU_RS17235, WP_002101055.1, WP_001214215.1, IIU_RS08550, IIU_RS10600, WP_000644549.1, WP_000645261.1, IIU_RS30645, WP_016111328.1, WP_016111549.1, WP_000832369.1, IIU_RS12440, IIU_RS00710, WP_001005108.1, IIU_RS02875, WP_016109536.1, WP_016109898.1, WP_000312924.1, IIU_RS20885, IIU_RS20890, WP_000148218.1